Pyruvate metabolism in Lentilactobacillus parabuchneri
Subsystem of Lactobacillus parabuchneri strain FAM23166 (Tjmoutinho/Lactobacillus), a genome-scale metabolic model of Lentilactobacillus parabuchneri. It holds 12 reactions and 19 genes.
The model file names no subsystems; reactions are grouped by the subsystem or pathway that their identifiers have in BiGG, VMH, KEGG or MetaCyc, so a group may be only a fragment of its pathway.

- 2 Cytochrome c3+ + D-Lactate ⇌ Pyruvate + 2 H+ + 2 Cytochrome c2+ in the cytosol. (R)-Lactate:ferricytochrome-c 2-oxidoreductase (EC 1.1.2.4), encoded by 152331_._23_._peg_._1048 or 152331_._23_._peg_._2490 or 152331_._23_._peg_._2690 or 152331_._23_._peg_._622.
- O2 + Phosphate + Pyruvate + H+ → CO2 + H2O2 + Acetylphosphate in the cytosol. Pyruvate:oxygen 2-oxidoreductase (phosphorylating) (EC 1.2.3.3), encoded by 152331_._23_._peg_._69 or 152331_._23_._peg_._714.
- PPi + Acetate ⇌ Phosphate + Acetylphosphate in the cytosol. diphosphate:acetate phosphotransferase (EC 2.7.2.12), encoded by 152331_._23_._peg_._426 or 152331_._23_._peg_._584.
- NAD + D-Lactate ⇌ NADH + Pyruvate + H+ in the cytosol. (R)-Lactate:NAD+ oxidoreductase (EC 1.1.1.28), encoded by (152331_._23_._peg_._1048 or 152331_._23_._peg_._2490 or 152331_._23_._peg_._2690 or 152331_._23_._peg_._622) or (152331_._23_._peg_._1048 or 152331_._23_._peg_._2490 or 152331_._23_._peg_._2690 or 152331_._23_._peg_._622).
- 2 Cytochrome c3+ + L-Lactate ⇌ Pyruvate + 2 H+ + 2 Cytochrome c2+ in the cytosol. (S)-Lactate:ferricytochrome-c 2-oxidoreductase (EC 1.1.2.3), encoded by 152331_._23_._peg_._1767 or 152331_._23_._peg_._627 or 152331_._23_._peg_._630.
- ATP + Phosphate + Pyruvate ⇌ PPi + AMP + Phosphoenolpyruvate + 2 H+ in the cytosol. ATP:pyruvate,phosphate phosphotransferase (EC 2.7.9.1), encoded by 152331_._23_._peg_._1467.
- Phosphate + Oxaloacetate + H+ ⇌ H2O + CO2 + Phosphoenolpyruvate in the cytosol. phosphate:oxaloacetate carboxy-lyase (adding phosphate;phosphoenolpyruvate-forming) (EC 4.1.1.31), encoded by 152331_._23_._peg_._85.
- Oxaloacetate + H+ → CO2 + Pyruvate in the cytosol. oxaloacetate carboxy-lyase (pyruvate-forming) (EC 1.1.1.38, 1.1.1.40, 4.1.1.112), encoded by 152331_._23_._peg_._2391.
- H2O + NAD + L-Lactaldehyde ⇌ NADH + 2 H+ + L-Lactate in the cytosol. (S)-lactaldehyde:NAD+ oxidoreductase (EC 1.2.1.-, 1.2.1.21, 1.2.1.22), encoded by 152331_._23_._peg_._94.
- L-Lactate ⇌ Formate + Acetaldehyde in the cytosol. (S)-lactate acetaldehyde-lyase (formate-forming) (EC 4.1.2.36), encoded by 152331_._23_._peg_._1662 or 152331_._23_._peg_._856.
- NAD + L-Malate → NADH + CO2 + Pyruvate in the cytosol. (S)-malate:NAD+ oxidoreductase (decarboxylating) (EC 1.1.1.38, 1.1.1.39), encoded by 152331_._23_._peg_._1047.
- (R)-S-Lactoylglutathione ⇌ GSH + 2-Oxopropanal in the cytosol. (R)-S-Lactoylglutathione methylglyoxal-lyase (isomerizing) (EC 4.4.1.5), encoded by 152331_._23_._peg_._1082.